Model Exported from COBRA Toolbox (emilpaulitz/PCM): MetaCyc:palmitate biosynthesis III
Organism: Arabidopsis thaliana
12 reactions and 3 genes.

reaction | equation | compartment | EC | gene rule | PMID
LACS_h1_EXP_1: long chain fatty acyl-CoA synthetase | Adenosine 5-triphosphate [chloroplast] + [FA0101] FA 16:0 [outerChloroplastEnvelopeMembrane] + CoA [chloroplast] + 17.6333 prot_Q9CAP8 [chloroplast] → Adenosine 5-monophosphate [chloroplast] + Diphosphate, Pyrophosphate [chloroplast] + [FA0705] CoA 16:0 [Palmitoyl-CoA] [outerChloroplastEnvelopeMembrane] | several | 6.2.1.3 | LACS9 [At1g77590] | -
LACS_h1_EXP_2: long chain fatty acyl-CoA synthetase | Adenosine 5-triphosphate [chloroplast] + [FA0101] FA 16:0 [outerChloroplastEnvelopeMembrane] + CoA [chloroplast] + 18.135 prot_Q9SJD4 [chloroplast] → Adenosine 5-monophosphate [chloroplast] + Diphosphate, Pyrophosphate [chloroplast] + [FA0705] CoA 16:0 [Palmitoyl-CoA] [outerChloroplastEnvelopeMembrane] | several | 6.2.1.3 | LACS8 [At2g04350] | -
LACS_h1_EXP_3: long chain fatty acyl-CoA synthetase | Adenosine 5-triphosphate [chloroplast] + [FA0101] FA 16:0 [outerChloroplastEnvelopeMembrane] + CoA [chloroplast] + 18.7843 prot_Q9LK39 [chloroplast] → Adenosine 5-monophosphate [chloroplast] + Diphosphate, Pyrophosphate [chloroplast] + [FA0705] CoA 16:0 [Palmitoyl-CoA] [outerChloroplastEnvelopeMembrane] | several | 6.2.1.3 | AAE16 [At3g23790] | -
LACS_h4_EXP_1: long chain fatty acyl-CoA synthetase | Adenosine 5-triphosphate [chloroplast] + [FA0101] FA 16:1(7Z) [chloroplastMembrane] + CoA [chloroplast] + 17.6333 prot_Q9CAP8 [chloroplast] → Adenosine 5-monophosphate [chloroplast] + Diphosphate, Pyrophosphate [chloroplast] + [FA0705] CoA 16:1(7Z) [cis-hexadec-7-enoyl-CoA] [chloroplastMembrane] | several | 6.2.1.3 | LACS9 [At1g77590] | -
LACS_h4_EXP_2: long chain fatty acyl-CoA synthetase | Adenosine 5-triphosphate [chloroplast] + [FA0101] FA 16:1(7Z) [chloroplastMembrane] + CoA [chloroplast] + 18.135 prot_Q9SJD4 [chloroplast] → Adenosine 5-monophosphate [chloroplast] + Diphosphate, Pyrophosphate [chloroplast] + [FA0705] CoA 16:1(7Z) [cis-hexadec-7-enoyl-CoA] [chloroplastMembrane] | several | 6.2.1.3 | LACS8 [At2g04350] | -
LACS_h4_EXP_3: long chain fatty acyl-CoA synthetase | Adenosine 5-triphosphate [chloroplast] + [FA0101] FA 16:1(7Z) [chloroplastMembrane] + CoA [chloroplast] + 18.7843 prot_Q9LK39 [chloroplast] → Adenosine 5-monophosphate [chloroplast] + Diphosphate, Pyrophosphate [chloroplast] + [FA0705] CoA 16:1(7Z) [cis-hexadec-7-enoyl-CoA] [chloroplastMembrane] | several | 6.2.1.3 | AAE16 [At3g23790] | -
LACS_h5_EXP_1: long chain fatty acyl-CoA synthetase | Adenosine 5-triphosphate [chloroplast] + [FA0101] FA 16:2(7Z,10Z) [chloroplastMembrane] + CoA [chloroplast] + 17.6333 prot_Q9CAP8 [chloroplast] → Adenosine 5-monophosphate [chloroplast] + Diphosphate, Pyrophosphate [chloroplast] + [FA0705] CoA 16:2(7Z,10Z) [(7Z,10Z)-Hexadecadienoyl-CoA] [chloroplastMembrane] | several | 6.2.1.3 | LACS9 [At1g77590] | -
LACS_h5_EXP_2: long chain fatty acyl-CoA synthetase | Adenosine 5-triphosphate [chloroplast] + [FA0101] FA 16:2(7Z,10Z) [chloroplastMembrane] + CoA [chloroplast] + 18.135 prot_Q9SJD4 [chloroplast] → Adenosine 5-monophosphate [chloroplast] + Diphosphate, Pyrophosphate [chloroplast] + [FA0705] CoA 16:2(7Z,10Z) [(7Z,10Z)-Hexadecadienoyl-CoA] [chloroplastMembrane] | several | 6.2.1.3 | LACS8 [At2g04350] | -
LACS_h5_EXP_3: long chain fatty acyl-CoA synthetase | Adenosine 5-triphosphate [chloroplast] + [FA0101] FA 16:2(7Z,10Z) [chloroplastMembrane] + CoA [chloroplast] + 18.7843 prot_Q9LK39 [chloroplast] → Adenosine 5-monophosphate [chloroplast] + Diphosphate, Pyrophosphate [chloroplast] + [FA0705] CoA 16:2(7Z,10Z) [(7Z,10Z)-Hexadecadienoyl-CoA] [chloroplastMembrane] | several | 6.2.1.3 | AAE16 [At3g23790] | -
LACS_h6_EXP_1: long chain fatty acyl-CoA synthetase | Adenosine 5-triphosphate [chloroplast] + [FA0101] FA 16:3(7Z,10Z,13Z) [chloroplastMembrane] + CoA [chloroplast] + 17.6333 prot_Q9CAP8 [chloroplast] → Adenosine 5-monophosphate [chloroplast] + Diphosphate, Pyrophosphate [chloroplast] + [FA0705] CoA 16:3(7Z,10Z,13Z) [(7Z,10Z,13Z)-Hexadecatrienoyl-CoA] [chloroplastMembrane] | several | 6.2.1.3 | LACS9 [At1g77590] | -
LACS_h6_EXP_2: long chain fatty acyl-CoA synthetase | Adenosine 5-triphosphate [chloroplast] + [FA0101] FA 16:3(7Z,10Z,13Z) [chloroplastMembrane] + CoA [chloroplast] + 18.135 prot_Q9SJD4 [chloroplast] → Adenosine 5-monophosphate [chloroplast] + Diphosphate, Pyrophosphate [chloroplast] + [FA0705] CoA 16:3(7Z,10Z,13Z) [(7Z,10Z,13Z)-Hexadecatrienoyl-CoA] [chloroplastMembrane] | several | 6.2.1.3 | LACS8 [At2g04350] | -
LACS_h6_EXP_3: long chain fatty acyl-CoA synthetase | Adenosine 5-triphosphate [chloroplast] + [FA0101] FA 16:3(7Z,10Z,13Z) [chloroplastMembrane] + CoA [chloroplast] + 18.7843 prot_Q9LK39 [chloroplast] → Adenosine 5-monophosphate [chloroplast] + Diphosphate, Pyrophosphate [chloroplast] + [FA0705] CoA 16:3(7Z,10Z,13Z) [(7Z,10Z,13Z)-Hexadecatrienoyl-CoA] [chloroplastMembrane] | several | 6.2.1.3 | AAE16 [At3g23790] | -

Genes: LACS9, LACS8, AAE16